Fatty acid elongation in Klebsiella aerogenes
Subsystem of Enterobacter aerogenes (ChildrenGutMicrobialGEMs), a genome-scale metabolic model of Klebsiella aerogenes. It holds 18 reactions.

reaction | equation | compartment | EC | gene rule | PMID
rxn03241: (S)-3-Hydroxytetradecanoyl-CoA hydro-lyase | (S)-3-Hydroxytetradecanoyl-CoA <=> H2O + (2E)-Tetradecenoyl-CoA | cyrosol | 4.2.1.17 | - | -
rxn06510: Lauroyl-CoA:acetyl-CoA C-acyltransferase | Acetyl-CoA + Lauroyl-CoA <=> CoA + 3-Oxotetradecanoyl-CoA | cyrosol | 2.3.1.16 | - | -
rxn06777: (S)-3-Hydroxytetradecanoyl-CoA:NAD+ oxidoreductase | NAD + (S)-3-Hydroxytetradecanoyl-CoA <=> H+ + NADH + 3-Oxotetradecanoyl-CoA | cyrosol | 1.1.1.211 | - | -
rxn03244: (S)-Hydroxydecanoyl-CoA:NAD+ oxidoreductase | NAD + (S)-Hydroxydecanoyl-CoA <=> H+ + NADH + 3-Oxodecanoyl-CoA | cyrosol | 1.1.1.211 | - | -
rxn02680: Octanoyl-CoA:acetyl-CoA C-acyltransferase | Acetyl-CoA + Octanoyl-CoA <=> CoA + 3-Oxodecanoyl-CoA | cyrosol | 2.3.1.16 | - | -
rxn03245: (S)-Hydroxydecanoyl-CoA hydro-lyase | (S)-Hydroxydecanoyl-CoA <=> H2O + (2E)-Decenoyl-CoA | cyrosol | 4.2.1.17 | - | -
rxn02911: (S)-3-Hydroxydodecanoyl-CoA hydro-lyase | (S)-3-Hydroxydodecanoyl-CoA <=> H2O + (2E)-Dodecenoyl-CoA | cyrosol | 4.2.1.17 | - | -
rxn03248: Hexanoyl-CoA:acetyl-CoA C-acyltransferase | Acetyl-CoA + Hexanoyl-CoA <=> CoA + 3-Oxooctanoyl-CoA | cyrosol | 2.3.1.16 | - | -
rxn03246: (S)-Hydroxyoctanoyl-CoA:NAD+ oxidoreductase | NAD + (S)-Hydroxyoctanoyl-CoA <=> H+ + NADH + 3-Oxooctanoyl-CoA | cyrosol | 1.1.1.211 | - | -
rxn03239: (S)-3-Hydroxyhexadecanoyl-CoA:NAD+ oxidoreductase | NAD + (S)-3-Hydroxyhexadecanoyl-CoA <=> H+ + NADH + 3-Oxopalmitoyl-CoA | cyrosol | 1.1.1.211 | - | -
rxn02804: myristoyl-CoA:acetylCoA C-myristoyltransferase | Acetyl-CoA + Myristoyl-CoA <=> CoA + 3-Oxopalmitoyl-CoA | cyrosol | 2.3.1.155 | - | -
rxn03242: (S)-3-Hydroxydodecanoyl-CoA:NAD+ oxidoreductase | NAD + (S)-3-Hydroxydodecanoyl-CoA <=> H+ + NADH + 3-Oxododecanoyl-CoA | cyrosol | 1.1.1.211 | - | -
rxn03243: Decanoyl-CoA:acetyl-CoA C-acyltransferase | Acetyl-CoA + Decanoyl-CoA <=> CoA + 3-Oxododecanoyl-CoA | cyrosol | 2.3.1.16 | - | -
rxn03250: (S)-Hydroxyhexanoyl-CoA hydro-lyase | (S)-Hydroxyhexanoyl-CoA <=> H2O + (2E)-Hexenoyl-CoA | cyrosol | 4.2.1.- | - | -
rxn00874: Acetyl-CoA:acetyl-CoA C-acetyltransferase | Acetyl-CoA + Butyryl-CoA <=> CoA + 3-Oxohexanoyl-CoA | cyrosol | 2.3.1.16 | - | -
rxn03249: (S)-Hydroxyhexanoyl-CoA:NAD+ oxidoreductase | NAD + (S)-Hydroxyhexanoyl-CoA <=> H+ + NADH + 3-Oxohexanoyl-CoA | cyrosol | 1.1.1.211 | - | -
rxn03240: (S)-3-Hydroxyhexadecanoyl-CoA hydro-lyase | (S)-3-Hydroxyhexadecanoyl-CoA <=> H2O + (2E)-Hexadecenoyl-CoA | cyrosol | 4.2.1.17 | - | -
rxn03247: (S)-Hydroxyoctanoyl-CoA hydro-lyase | (S)-Hydroxyoctanoyl-CoA <=> H2O + (2E)-Octenoyl-CoA | cyrosol | 4.2.1.17 | - | -